Leptolyngbya_sp.O-77 (paromita98/RECONSTRUCTION-OF-GENOME-SCALE-METABOLIC-MODEL): TCA cycle V (2-oxoglutarate synthase)
Organism: an organism or community that the file does not name
25 reactions and 8 genes.

reaction | equation | compartment | EC | gene rule | PMID
rxn00248_c0: (S)-malate:NAD+ oxidoreductase | NAD + L-Malate <=> H+ + NADH + Oxaloacetate | cytosol | 1.1.1.37 | NZ_AP017367_1_4465484_4464633 | -
rxn00256_c0: acetyl-CoA:oxaloacetate C-acetyltransferase (thioester-hydrolysing) | H2O + Acetyl-CoA + Oxaloacetate => H+ + CoA + Citrate | cytosol | 2.3.3.3, 2.3.3.16, 2.3.3.1, 4.1.3.7 | NZ_AP017367_1_415757_414648 | -
rxn00973_c0: citrate hydroxymutase | Citrate <=> Isocitrate | cytosol | 4.2.1.3, 4.2.1.4 | NZ_AP017367_1_398996_396423 | -
rxn00198_c0: Isocitrate:NADP+ oxidoreductase (decarboxylating) | NADP + Isocitrate => CO2 + 2-Oxoglutarate + NADPH | cytosol | 1.1.1.42 | NZ_AP017367_1_4127478_4126063 | -
rxn01387_c0: Isocitrate:NADP+ oxidoreductase (decarboxylating) | NADP + Isocitrate <=> H+ + NADPH + Oxalosuccinate | cytosol | 1.1.1.42 | NZ_AP017367_1_4127478_4126063 | -
rxn00199_c0: oxalosuccinate carboxy-lyase (2-oxoglutarate-forming) | H+ + Oxalosuccinate => CO2 + 2-Oxoglutarate | cytosol | 1.1.1.42 | NZ_AP017367_1_4127478_4126063 | -
rxn15278_c0: Isocitrate:NADP+ oxidoreductase | NADP + D-threo-Isocitric acid <=> H+ + NADPH + Oxalosuccinate | cytosol | 1.1.1.42 | NZ_AP017367_1_4127478_4126063 | -
rxn15279_c0: Isocitrate:NADP+ oxidoreductase | NADP + D-erythro-Isocitric acid <=> H+ + NADPH + Oxalosuccinate | cytosol | 1.1.1.42 | NZ_AP017367_1_4127478_4126063 | -
rxn01388_c0: isocitrate hydro-lyase (cis-aconitate-forming) | Isocitrate <=> H2O + cis-Aconitate | cytosol | 4.2.1.3, 4.2.1.4 | NZ_AP017367_1_398996_396423 | -
rxn00974_c0: citrate hydro-lyase (cis-aconitate-forming) | Citrate <=> H2O + cis-Aconitate | cytosol | 4.2.1.3, 4.2.1.4 | NZ_AP017367_1_398996_396423 | -
rxn15280_c0: isocitrate hydro-lyase (cis-aconitate-forming) | D-threo-Isocitric acid <=> H2O + cis-Aconitate | cytosol | 4.2.1.3, 4.2.1.4 | NZ_AP017367_1_398996_396423 | -
rxn15281_c0: isocitrate hydro-lyase (cis-aconitate-forming) | D-erythro-Isocitric acid <=> H2O + cis-Aconitate | cytosol | 4.2.1.3, 4.2.1.4 | NZ_AP017367_1_398996_396423 | -
rxn15171_c0: citrate hydroxymutase | Citrate <=> D-threo-Isocitric acid | cytosol | 4.2.1.3, 4.2.1.4 | NZ_AP017367_1_398996_396423 | -
rxn15022_c0: Isocitrate:NADP+ oxidoreductase (decarboxylating) | NADP + D-threo-Isocitric acid => CO2 + 2-Oxoglutarate + NADPH | cytosol | 1.1.1.42 | NZ_AP017367_1_4127478_4126063 | -
rxn15172_c0: citrate hydroxymutase | Citrate <=> D-erythro-Isocitric acid | cytosol | 4.2.1.3, 4.2.1.4 | NZ_AP017367_1_398996_396423 | -
rxn15023_c0: Isocitrate:NADP+ oxidoreductase (decarboxylating) | NADP + D-erythro-Isocitric acid => CO2 + 2-Oxoglutarate + NADPH | cytosol | 1.1.1.42 | NZ_AP017367_1_4127478_4126063 | -
rxn00799_c0: (S)-malate hydro-lyase (fumarate-forming) | L-Malate <=> H2O + Fumarate | cytosol | 4.2.1.2 | NZ_AP017367_1_2391828_2390440 | -
rxn08527_c0: fumarate reductase | Fumarate + Menaquinol 8 => Succinate + Menaquinone 8 | cytosol | 1.3.5.1 | NZ_AP017367_1_1812953_1811457 | -
rxn00285_c0: Succinate:CoA ligase (ADP-forming) | ATP + CoA + Succinate <=> Phosphate + ADP + Succinyl-CoA | cytosol | 6.2.1.5 | NZ_AP017367_1_2642024_2642890 | -
rxn09272_c0: fumarate reductase complex (i.e. FRD, involved in anaerobic respiration, repressed in aerobic respiration) | Succinate + Ubiquinone-8 => Fumarate + Ubiquinol-8 | cytosol | 1.3.5.1 | NZ_AP017367_1_2051382_2053028 | -
rxn08528_c0: fumarate reductase | Fumarate + 2-Demethylmenaquinol 8 => Succinate + 2-Demethylmenaquinone 8 | cytosol | 1.3.5.1 | NZ_AP017367_1_1812953_1811457 | -
rxn09417_c0: Succinic dehydrogenase | Succinate + Ubiquinone-6 => Fumarate + Ubiquinol-6 | cytosol | 1.3.5.1 | NZ_AP017367_1_2051382_2053028 | -
rxn13706_c0: succinate dehydrogenase (menaquinol 7:0 proton) | Fumarate [cytosol] + mql7 [extracellular space] <=> Succinate [cytosol] + Menaquinone 7 [extracellular space] | several | 1.3.5.1 | NZ_AP017367_1_1812953_1811457 | -
rxn13707_c0: succinate dehydrogenase (methylmenaquinol 7: 0proton) | Fumarate [cytosol] + methymenaquinol 7 [extracellular space] => Succinate [cytosol] + methylmenaquinone 7 [extracellular space] | several | 1.3.5.1 | NZ_AP017367_1_1812953_1811457 | -
rxn01731_c0: Itaconate:CoA ligase (ADP-forming) | H+ + ATP + CoA + Itaconate <=> Phosphate + ADP + Itaconyl-CoA | cytosol | 6.2.1.5 | NZ_AP017367_1_2642024_2642890 | -

Genes: NZ_AP017367_1_4127478_4126063, NZ_AP017367_1_4465484_4464633, NZ_AP017367_1_415757_414648, NZ_AP017367_1_2642024_2642890, NZ_AP017367_1_2391828_2390440, NZ_AP017367_1_398996_396423, NZ_AP017367_1_1812953_1811457, NZ_AP017367_1_2051382_2053028